# Biosynthesis of secondary metabolites - Sphingobium sp. RAC03 (part 1 of 3)
KEGG pathway sphr01110
Organism: Sphingobium sp. RAC03 (Prokaryotes > Bacteria > Alphaproteobacteria > Sphingobium)
Genes are placed on KEGG's reference pathway by orthology. The organism may not use every step.
Class: Pathway map

[Valine/isoleucine biosynthesis, pyruvate => valine / 2-oxobutanoate => isoleucine (module M00019, complete in this genome)]
Step 1: Pyruvate <=> (S)-2-Acetolactate. (S)-2-Acetolactate + CO2 <=> 2 Pyruvate (R00226, EC 2.2.1.6). Catalysed by acetolactate synthase I/II/III large subunit: ilvB (BSY17_2593), BSY17_3719; acetolactate synthase I/III small subunit: ilvN (BSY17_2591).
Step 2: (S)-2-Acetolactate <=> 3-Hydroxy-3-methyl-2-oxobutanoic acid (R05071, EC 1.1.1.86). Catalysed by ketol-acid reductoisomerase: ilvC (BSY17_2590).
Step 3: 3-Hydroxy-3-methyl-2-oxobutanoic acid <=> (R)-2,3-Dihydroxy-3-methylbutanoate. (R)-2,3-Dihydroxy-3-methylbutanoate + NADP+ <=> 3-Hydroxy-3-methyl-2-oxobutanoic acid + NADPH + H+ (R04440, EC 1.1.1.86). Catalysed by ketol-acid reductoisomerase: ilvC.
Alternative to steps 2-3: (S)-2-Acetolactate => (R)-2,3-Dihydroxy-3-methylbutanoate. (R)-2,3-Dihydroxy-3-methylbutanoate + NADP+ <=> (S)-2-Acetolactate + NADPH + H+ (R04439, EC 1.1.1.86). Catalysed by ketol-acid reductoisomerase: ilvC.
Step 4: (R)-2,3-Dihydroxy-3-methylbutanoate <=> 3-Methyl-2-oxobutanoic acid. (R)-2,3-Dihydroxy-3-methylbutanoate <=> 3-Methyl-2-oxobutanoic acid + H2O (R04441, EC 4.2.1.9). Catalysed by dihydroxy-acid dehydratase: ilvD (BSY17_3817).
Step 5: 3-Methyl-2-oxobutanoic acid <=> L-Valine. L-Valine + 2-Oxoglutarate <=> 3-Methyl-2-oxobutanoic acid + L-Glutamate (R01214, EC 2.6.1.42). Catalysed by branched-chain amino acid aminotransferase: ilvE (BSY17_1750).
Step 6: New starting compound: 2-Oxobutanoate <=> (S)-2-Aceto-2-hydroxybutanoate. Pyruvate + 2-Oxobutanoate <=> (S)-2-Aceto-2-hydroxybutanoate + CO2 (R08648, EC 2.2.1.6). Catalysed by acetolactate synthase I/II/III large subunit: ilvB, BSY17_3719; acetolactate synthase I/III small subunit: ilvN.
Step 7: (S)-2-Aceto-2-hydroxybutanoate <=> (R)-3-Hydroxy-3-methyl-2-oxopentanoate (R05069, EC 1.1.1.86). Catalysed by ketol-acid reductoisomerase: ilvC.
Step 8: (R)-3-Hydroxy-3-methyl-2-oxopentanoate <=> (R)-2,3-Dihydroxy-3-methylpentanoate. (R)-2,3-Dihydroxy-3-methylpentanoate + NADP+ <=> (R)-3-Hydroxy-3-methyl-2-oxopentanoate + NADPH + H+ (R05068, EC 1.1.1.86). Catalysed by ketol-acid reductoisomerase: ilvC.
Step 9: (R)-2,3-Dihydroxy-3-methylpentanoate <=> (S)-3-Methyl-2-oxopentanoic acid. (R)-2,3-Dihydroxy-3-methylpentanoate <=> (S)-3-Methyl-2-oxopentanoic acid + H2O (R05070, EC 4.2.1.9). Catalysed by dihydroxy-acid dehydratase: ilvD.
Step 10: (S)-3-Methyl-2-oxopentanoic acid <=> L-Isoleucine. L-Isoleucine + 2-Oxoglutarate <=> (S)-3-Methyl-2-oxopentanoic acid + L-Glutamate (R02199, EC 2.6.1.42). Catalysed by branched-chain amino acid aminotransferase: ilvE.

[Histidine biosynthesis, PRPP => histidine (module M00026, complete in this genome)]
Step 1: 5-Phospho-alpha-D-ribose 1-diphosphate <=> 1-(5-Phospho-D-ribosyl)-ATP. 1-(5-Phospho-D-ribosyl)-ATP + Diphosphate <=> ATP + 5-Phospho-alpha-D-ribose 1-diphosphate (R01071, EC 2.4.2.17). Catalysed by ATP phosphoribosyltransferase: hisG (BSY17_1157); ATP phosphoribosyltransferase regulatory subunit: BSY17_1652.
Step 2: 1-(5-Phospho-D-ribosyl)-ATP <=> Phosphoribosyl-AMP. 1-(5-Phospho-D-ribosyl)-ATP + H2O <=> Phosphoribosyl-AMP + Diphosphate (R04035, EC 3.6.1.31). Catalysed by phosphoribosyl-ATP pyrophosphohydrolase: hisE (BSY17_1097).
Step 3: Phosphoribosyl-AMP <=> 5-(5-Phospho-D-ribosylaminoformimino)-1-(5-phosphoribosyl)-imidazole-4-carboxamide. Phosphoribosyl-AMP + H2O <=> 5-(5-Phospho-D-ribosylaminoformimino)-1-(5-phosphoribosyl)-imidazole-4-carboxamide (R04037, EC 3.5.4.19). Catalysed by phosphoribosyl-AMP cyclohydrolase: BSY17_601.
Step 4: 5-(5-Phospho-D-ribosylaminoformimino)-1-(5-phosphoribosyl)-imidazole-4-carboxamide <=> N-(5'-Phospho-D-1'-ribulosylformimino)-5-amino-1-(5''-phospho-D-ribosyl)-4-imidazolecarboxamide (R04640, EC 5.3.1.16). Catalysed by phosphoribosylformimino-5-aminoimidazole carboxamide ribotide isomerase: hisA (BSY17_1100).
Step 5: N-(5'-Phospho-D-1'-ribulosylformimino)-5-amino-1-(5''-phospho-D-ribosyl)-4-imidazolecarboxamide <=> D-erythro-1-(Imidazol-4-yl)glycerol 3-phosphate. N-(5'-Phospho-D-1'-ribulosylformimino)-5-amino-1-(5''-phospho-D-ribosyl)-4-imidazolecarboxamide + L-Glutamine <=> D-erythro-1-(Imidazol-4-yl)glycerol 3-phosphate + 1-(5'-Phosphoribosyl)-5-amino-4-imidazolecarboxamide + L-Glutamate (R04558, EC 4.3.2.10). Catalysed by imidazole glycerol-phosphate synthase subunit HisF: hisF (BSY17_1099); imidazole glycerol-phosphate synthase subunit HisH: hisH (BSY17_1101).
Step 6: D-erythro-1-(Imidazol-4-yl)glycerol 3-phosphate <=> 3-(Imidazol-4-yl)-2-oxopropyl phosphate. D-erythro-1-(Imidazol-4-yl)glycerol 3-phosphate <=> 3-(Imidazol-4-yl)-2-oxopropyl phosphate + H2O (R03457, EC 4.2.1.19). Catalysed by imidazoleglycerol-phosphate dehydratase: BSY17_1102.
Step 7: 3-(Imidazol-4-yl)-2-oxopropyl phosphate <=> L-Histidinol phosphate. L-Histidinol phosphate + 2-Oxoglutarate <=> 3-(Imidazol-4-yl)-2-oxopropyl phosphate + L-Glutamate (R03243, EC 2.6.1.9). Catalysed by histidinol-phosphate aminotransferase: hisC (BSY17_1333), BSY17_1953, BSY17_734.
Step 8: L-Histidinol phosphate <=> L-Histidinol. L-Histidinol phosphate + H2O <=> L-Histidinol + Orthophosphate (R03013, EC 3.1.3.15). Catalysed by histidinol-phosphatase: hisN (BSY17_1667).
Step 9: L-Histidinol <=> L-Histidinal. L-Histidinol + NAD+ <=> L-Histidinal + NADH + H+ (R03012, EC 1.1.1.23). Catalysed by histidinol dehydrogenase: hisD (BSY17_1158).
Step 10: L-Histidinal <=> L-Histidine. L-Histidinal + H2O + NAD+ <=> L-Histidine + NADH + H+ (R01163, EC 1.1.1.23). Catalysed by histidinol dehydrogenase: hisD.

[Shikimate pathway, phosphoenolpyruvate + erythrose-4P => chorismate (module M00022, complete in this genome)]
Step 1: Phosphoenolpyruvate + D-Erythrose 4-phosphate <=> 2-Dehydro-3-deoxy-D-arabino-heptonate 7-phosphate. Phosphoenolpyruvate + D-Erythrose 4-phosphate + H2O <=> 2-Dehydro-3-deoxy-D-arabino-heptonate 7-phosphate + Orthophosphate (R01826, EC 2.5.1.54). Catalysed by 3-deoxy-7-phosphoheptulonate synthase: BSY17_796.
Step 2: 2-Dehydro-3-deoxy-D-arabino-heptonate 7-phosphate <=> 3-Dehydroquinate. 2-Dehydro-3-deoxy-D-arabino-heptonate 7-phosphate <=> 3-Dehydroquinate + Orthophosphate (R03083, EC 4.2.3.4). Catalysed by 3-dehydroquinate synthase: aroB (BSY17_2436).
Step 3: 3-Dehydroquinate <=> 3-Dehydroshikimate. 3-Dehydroquinate <=> 3-Dehydroshikimate + H2O (R03084, EC 4.2.1.10). Catalysed by 3-dehydroquinate dehydratase II: aroQ (BSY17_2207).
Step 4: 3-Dehydroshikimate <=> Shikimate. Shikimate + NADP+ <=> 3-Dehydroshikimate + NADPH + H+ (R02413, EC 1.1.1.25). Catalysed by shikimate dehydrogenase: aroE (BSY17_1440).
Step 5: Shikimate <=> Shikimate 3-phosphate. ATP + Shikimate <=> ADP + Shikimate 3-phosphate (R02412, EC 2.7.1.71). Catalysed by shikimate kinase: BSY17_2437.
Step 6: Shikimate 3-phosphate <=> 5-O-(1-Carboxyvinyl)-3-phosphoshikimate. Phosphoenolpyruvate + Shikimate 3-phosphate <=> Orthophosphate + 5-O-(1-Carboxyvinyl)-3-phosphoshikimate (R03460, EC 2.5.1.19). Catalysed by 3-phosphoshikimate 1-carboxyvinyltransferase: aroA (BSY17_3053).
Step 7: 5-O-(1-Carboxyvinyl)-3-phosphoshikimate <=> Chorismate. 5-O-(1-Carboxyvinyl)-3-phosphoshikimate <=> Chorismate + Orthophosphate (R01714, EC 4.2.3.5). Catalysed by chorismate synthase: aroC (BSY17_1777).

[Tryptophan biosynthesis, chorismate => tryptophan (module M00023, complete in this genome)]
Step 1: Chorismate <=> Anthranilate. Chorismate + Ammonia <=> Anthranilate + Pyruvate + H2O (R00985, EC 4.1.3.27). Catalysed by anthranilate synthase component I: trpE (BSY17_2773); anthranilate synthase component II: BSY17_3040. Alternatively: Chorismate + L-Glutamine <=> Anthranilate + Pyruvate + L-Glutamate (R00986, EC 4.1.3.27). Catalysed by anthranilate synthase component I: trpE; anthranilate synthase component II: BSY17_3040.
Step 2: Anthranilate <=> N-(5-Phospho-D-ribosyl)anthranilate. N-(5-Phospho-D-ribosyl)anthranilate + Diphosphate <=> Anthranilate + 5-Phospho-alpha-D-ribose 1-diphosphate (R01073, EC 2.4.2.18). Catalysed by anthranilate phosphoribosyltransferase: trpD (BSY17_3041).
Step 3: N-(5-Phospho-D-ribosyl)anthranilate <=> 1-(2-Carboxyphenylamino)-1-deoxy-D-ribulose 5-phosphate (R03509, EC 5.3.1.24). Catalysed by phosphoribosylanthranilate isomerase: BSY17_130.
Step 4: 1-(2-Carboxyphenylamino)-1-deoxy-D-ribulose 5-phosphate <=> Indoleglycerol phosphate. 1-(2-Carboxyphenylamino)-1-deoxy-D-ribulose 5-phosphate <=> Indoleglycerol phosphate + CO2 + H2O (R03508, EC 4.1.1.48). Catalysed by indole-3-glycerol phosphate synthase: BSY17_3042.
Step 5: Indoleglycerol phosphate <=> L-Tryptophan. L-Serine + Indoleglycerol phosphate <=> L-Tryptophan + D-Glyceraldehyde 3-phosphate + H2O (R02722, EC 4.2.1.20). Catalysed by tryptophan synthase alpha chain: trpA (BSY17_132); tryptophan synthase beta chain: trpB (BSY17_131).

[Threonine biosynthesis, aspartate => homoserine => threonine (module M00018, complete in this genome)]
Step 1: L-Aspartate <=> 4-Phospho-L-aspartate. ATP + L-Aspartate <=> ADP + 4-Phospho-L-aspartate (R00480, EC 2.7.2.4). Catalysed by aspartate kinase: BSY17_1171, BSY17_742.
Step 2: 4-Phospho-L-aspartate <=> L-Aspartate 4-semialdehyde. L-Aspartate 4-semialdehyde + Orthophosphate + NADP+ <=> 4-Phospho-L-aspartate + NADPH + H+ (R02291, EC 1.2.1.11). Catalysed by aspartate-semialdehyde dehydrogenase: asd (BSY17_2965).
Step 3: L-Aspartate 4-semialdehyde <=> L-Homoserine. L-Homoserine + NAD+ <=> L-Aspartate 4-semialdehyde + NADH + H+ (R01773, EC 1.1.1.3). Catalysed by homoserine dehydrogenase: BSY17_1850. Alternatively: L-Homoserine + NADP+ <=> L-Aspartate 4-semialdehyde + NADPH + H+ (R01775, EC 1.1.1.3). Catalysed by homoserine dehydrogenase: BSY17_1850.
Step 4: L-Homoserine <=> O-Phospho-L-homoserine. ATP + L-Homoserine <=> ADP + O-Phospho-L-homoserine (R01771, EC 2.7.1.39). Catalysed by homoserine kinase type II: thrB (BSY17_2412).
Step 5: O-Phospho-L-homoserine <=> L-Threonine. O-Phospho-L-homoserine + H2O <=> L-Threonine + Orthophosphate (R01466, EC 4.2.3.1). Catalysed by threonine synthase: thrC (BSY17_1639).

[Lycopene biosynthesis, geranylgeranyl-PP => lycopene (module M00097, complete in this genome)]
Step 1: Geranylgeranyl diphosphate <=> Prephytoene diphosphate. 2 Geranylgeranyl diphosphate <=> Diphosphate + Prephytoene diphosphate (R02065, EC 2.5.1.32). Catalysed by 15-cis-phytoene synthase: BSY17_1791.
Step 2: Prephytoene diphosphate <=> 15-cis-Phytoene. Prephytoene diphosphate <=> Diphosphate + 15-cis-Phytoene (R04218, EC 2.5.1.32). Catalysed by 15-cis-phytoene synthase: BSY17_1791.
Step 3: 15-cis-Phytoene <=> 15,9'-dicis-Phytofluene. Reaction R09653. No gene is listed for this step.
Step 4: 15,9'-dicis-Phytofluene <=> 9,15,9'-tricis-zeta-Carotene. Reaction R09654. No gene is listed for this step.
Step 5: 9,15,9'-tricis-zeta-Carotene <=> 9,9'-dicis-zeta-Carotene. Reaction R09655. No gene is listed for this step.
Step 6: 9,9'-dicis-zeta-Carotene <=> 7,9,9'-tricis-Neurosporene. Reaction R09656. No gene is listed for this step.
Step 7: 7,9,9'-tricis-Neurosporene <=> 7,9,7',9'-tetracis-Lycopene. Reaction R09658. No gene is listed for this step.
Step 8: 7,9,7',9'-tetracis-Lycopene <=> Lycopene. Reaction R07512. No gene is listed for this step.
Step 9: From the product of step 2: 15-cis-Phytoene <=> all-trans-Phytofluene. 15-cis-Phytoene + Acceptor <=> all-trans-Phytofluene + Reduced acceptor (R09692, EC 1.3.99.28, 1.3.99.29, 1.3.99.31). Catalysed by phytoene desaturase: crtI (BSY17_1789).
Step 10: all-trans-Phytofluene <=> all-trans-zeta-Carotene. all-trans-Phytofluene + Acceptor <=> all-trans-zeta-Carotene + Reduced acceptor (R04787, EC 1.3.99.28, 1.3.99.29, 1.3.99.31). Catalysed by phytoene desaturase: crtI.
Step 11: all-trans-zeta-Carotene <=> all-trans-Neurosporene. all-trans-zeta-Carotene + Reduced acceptor + Oxygen <=> all-trans-Neurosporene + 2 H2O + Acceptor (R04798, EC 1.3.99.26, 1.3.99.28, 1.3.99.31). Catalysed by phytoene desaturase: crtI.
Step 12: all-trans-Neurosporene <=> Lycopene. all-trans-Neurosporene + Reduced acceptor + Oxygen <=> Lycopene + Acceptor + 2 H2O (R04800, EC 1.3.99.26, 1.3.99.31). Catalysed by phytoene desaturase: crtI.

[Leucine biosynthesis, 2-oxoisovalerate => 2-oxoisocaproate (module M00432, complete in this genome)]
Step 1: 3-Methyl-2-oxobutanoic acid + Acetyl-CoA <=> alpha-Isopropylmalate. alpha-Isopropylmalate + CoA <=> Acetyl-CoA + 3-Methyl-2-oxobutanoic acid + H2O (R01213, EC 2.3.3.13). Catalysed by 2-isopropylmalate synthase: leuA (BSY17_2884).
Step 2: alpha-Isopropylmalate <=> (2R,3S)-3-Isopropylmalate. alpha-Isopropylmalate <=> 2-Isopropylmaleate + H2O (R03968, EC 4.2.1.33). Catalysed by 3-isopropylmalate/(R)-2-methylmalate dehydratase large subunit: leuC (BSY17_1994); 3-isopropylmalate/(R)-2-methylmalate dehydratase small subunit: leuD (BSY17_1996). Then: (2R,3S)-3-Isopropylmalate <=> 2-Isopropylmaleate + H2O (R04001, EC 4.2.1.33). Catalysed by 3-isopropylmalate/(R)-2-methylmalate dehydratase large subunit: leuC; 3-isopropylmalate/(R)-2-methylmalate dehydratase small subunit: leuD.
Step 3: (2R,3S)-3-Isopropylmalate => 4-Methyl-2-oxopentanoate. (2R,3S)-3-Isopropylmalate + NAD+ <=> (2S)-2-Isopropyl-3-oxosuccinate + NADH + H+ (R04426, EC 1.1.1.85). Catalysed by 3-isopropylmalate dehydrogenase: leuB (BSY17_2486). Then: 4-Methyl-2-oxopentanoate + CO2 <=> (2S)-2-Isopropyl-3-oxosuccinate (R01652). Non-enzymatic.

[dTDP-L-Rha biosynthesis, Glc-1P => dTDP-L-Rha (module M00793, complete in this genome)]
Step 1: D-Glucose 1-phosphate <=> dTDP-glucose. dTTP + D-Glucose 1-phosphate <=> Diphosphate + dTDP-glucose (R02328, EC 2.7.7.24). Catalysed by glucose-1-phosphate thymidylyltransferase: rfbA (BSY17_667).
Step 2: dTDP-glucose <=> dTDP-4-oxo-6-deoxy-D-glucose. dTDP-glucose <=> dTDP-4-oxo-6-deoxy-D-glucose + H2O (R06513, EC 4.2.1.46). Catalysed by dTDP-glucose 4,6-dehydratase: rfbB (BSY17_2219).
Step 3: dTDP-4-oxo-6-deoxy-D-glucose <=> dTDP-4-dehydro-beta-L-rhamnose (R06514, EC 5.1.3.13). Catalysed by dTDP-4-dehydrorhamnose 3,5-epimerase: rfbC (BSY17_668).
Step 4: dTDP-4-dehydro-beta-L-rhamnose <=> dTDP-L-rhamnose. dTDP-L-rhamnose + NADP+ <=> dTDP-4-dehydro-beta-L-rhamnose + NADPH + H+ (R02777, EC 1.1.1.133). Catalysed by dTDP-4-dehydrorhamnose reductase: rfbD (BSY17_669).

[Zeaxanthin biosynthesis, lycopene => beta-carotene => zeaxanthin (module M01045, complete in this genome)]
Step 1: Lycopene <=> gamma-Carotene (R05341, EC 5.5.1.19). Catalysed by lycopene beta-cyclase: crtY (BSY17_1788).
Step 2: gamma-Carotene <=> beta-Carotene (R03824, EC 5.5.1.19). Catalysed by lycopene beta-cyclase: crtY.
Step 3: beta-Carotene <=> beta-Cryptoxanthin. beta-Carotene + 2 Reduced ferredoxin + H+ + Oxygen <=> beta-Cryptoxanthin + 2 Oxidized ferredoxin + H2O (R07558, EC 1.14.15.24). Catalysed by beta-carotene 3-hydroxylase: BSY17_1741.
Step 4: beta-Cryptoxanthin <=> Zeaxanthin. beta-Cryptoxanthin + 2 Reduced ferredoxin + H+ + Oxygen <=> Zeaxanthin + 2 Oxidized ferredoxin + H2O (R07559, EC 1.14.15.24). Catalysed by beta-carotene 3-hydroxylase: BSY17_1741.

[Cysteine biosynthesis, serine => cysteine (module M00021, complete in this genome)]
Step 1: L-Serine <=> O-Acetyl-L-serine. L-Serine + Acetyl-CoA <=> O-Acetyl-L-serine + CoA (R00586, EC 2.3.1.30). Catalysed by serine O-acetyltransferase: BSY17_2854.
Step 2: O-Acetyl-L-serine + Hydrogen sulfide <=> L-Cysteine. O-Acetyl-L-serine + Hydrogen sulfide <=> L-Cysteine + Acetate (R00897, EC 2.5.1.47). Catalysed by cysteine synthase: BSY17_2283, BSY17_3824, cysK (BSY17_654).

[Riboflavin biosynthesis, plants and bacteria, GTP => riboflavin/FMN/FAD (module M00125, partly present)]
Step 1: GTP <=> 2,5-Diamino-6-(5-phospho-D-ribosylamino)pyrimidin-4(3H)-one. GTP + 4 H2O <=> Formate + 2,5-Diamino-6-(5-phospho-D-ribosylamino)pyrimidin-4(3H)-one + 2 Orthophosphate (R00425, EC 3.5.4.25). Catalysed by GTP cyclohydrolase II: ribA (BSY17_1459); 3,4-dihydroxy 2-butanone 4-phosphate synthase / GTP cyclohydrolase II: ribB (BSY17_1144).
Step 2: 2,5-Diamino-6-(5-phospho-D-ribosylamino)pyrimidin-4(3H)-one <=> 5-Amino-6-(5'-phosphoribosylamino)uracil. 2,5-Diamino-6-(5-phospho-D-ribosylamino)pyrimidin-4(3H)-one + H2O <=> 5-Amino-6-(5'-phosphoribosylamino)uracil + Ammonia (R03459, EC 3.5.4.26). Catalysed by diaminohydroxyphosphoribosylaminopyrimidine deaminase / 5-amino-6-(5-phosphoribosylamino)uracil reductase: ribD (BSY17_1146).
Step 3: 5-Amino-6-(5'-phosphoribosylamino)uracil <=> 5-Amino-6-(5'-phospho-D-ribitylamino)uracil. 5-Amino-6-(5'-phospho-D-ribitylamino)uracil + NADP+ <=> 5-Amino-6-(5'-phosphoribosylamino)uracil + NADPH + H+ (R03458, EC 1.1.1.193). Catalysed by diaminohydroxyphosphoribosylaminopyrimidine deaminase / 5-amino-6-(5-phosphoribosylamino)uracil reductase: ribD.
Step 4: 5-Amino-6-(5'-phospho-D-ribitylamino)uracil <=> 5-Amino-6-(1-D-ribitylamino)uracil. Reaction R07280. No gene is listed for this step.
Step 5: New starting compound: D-Ribulose 5-phosphate <=> L-3,4-Dihydroxybutan-2-one 4-phosphate. D-Ribulose 5-phosphate <=> L-3,4-Dihydroxybutan-2-one 4-phosphate + Formate (R07281, EC 4.1.99.12). Catalysed by 3,4-dihydroxy 2-butanone 4-phosphate synthase / GTP cyclohydrolase II: ribB.
Step 6: 5-Amino-6-(1-D-ribitylamino)uracil + L-3,4-Dihydroxybutan-2-one 4-phosphate <=> 6,7-Dimethyl-8-(D-ribityl)lumazine. 5-Amino-6-(1-D-ribitylamino)uracil + L-3,4-Dihydroxybutan-2-one 4-phosphate <=> 6,7-Dimethyl-8-(D-ribityl)lumazine + 2 H2O + Orthophosphate (R04457, EC 2.5.1.78). Catalysed by 6,7-dimethyl-8-ribityllumazine synthase: ribH (BSY17_1143).
Step 7: 6,7-Dimethyl-8-(D-ribityl)lumazine <=> Riboflavin. 2 6,7-Dimethyl-8-(D-ribityl)lumazine <=> Riboflavin + 5-Amino-6-(1-D-ribitylamino)uracil (R00066, EC 2.5.1.9). Catalysed by riboflavin synthase: ribE (BSY17_1145).
Step 8: Riboflavin <=> FMN. ATP + Riboflavin <=> ADP + FMN (R00549, EC 2.7.1.26). Catalysed by riboflavin kinase / FMN adenylyltransferase: ribF (BSY17_374).
Step 9: FMN <=> FAD. ATP + FMN <=> Diphosphate + FAD (R00161, EC 2.7.7.2). Catalysed by riboflavin kinase / FMN adenylyltransferase: ribF.

[Heme biosynthesis, plants and bacteria, glutamate => heme (module M00121, partly present)]
Step 1: L-Glutamate <=> L-Glutamyl-tRNA(Glu). tRNA(Glu) + L-Glutamate + ATP <=> L-Glutamyl-tRNA(Glu) + Diphosphate + AMP (R05578, EC 6.1.1.17). Catalysed by glutamyl-tRNA synthetase: gltX (BSY17_1680), gltX (BSY17_3047).
Step 2: L-Glutamyl-tRNA(Glu) <=> (S)-4-Amino-5-oxopentanoate. Reaction R04109. No gene is listed for this step.
Step 3: (S)-4-Amino-5-oxopentanoate <=> 5-Aminolevulinate. Reaction R02272. No gene is listed for this step.
Step 4: 5-Aminolevulinate <=> Porphobilinogen. 2 5-Aminolevulinate <=> Porphobilinogen + 2 H2O (R00036, EC 4.2.1.24). Catalysed by porphobilinogen synthase: BSY17_2455.
Step 5: Porphobilinogen <=> Hydroxymethylbilane. 4 Porphobilinogen + H2O <=> Hydroxymethylbilane + 4 Ammonia (R00084, EC 2.5.1.61). Catalysed by hydroxymethylbilane synthase: hemC (BSY17_1687).
Step 6: Hydroxymethylbilane <=> Uroporphyrinogen III. Hydroxymethylbilane <=> Uroporphyrinogen III + H2O (R03165, EC 4.2.1.75). Catalysed by uroporphyrinogen-III synthase: BSY17_1686.
Step 7: Uroporphyrinogen III <=> Coproporphyrinogen III. Uroporphyrinogen III <=> Coproporphyrinogen III + 4 CO2 (R03197, EC 4.1.1.37). Catalysed by uroporphyrinogen decarboxylase: hemE (BSY17_1443).
Step 8: Coproporphyrinogen III <=> Protoporphyrinogen IX. Coproporphyrinogen III + Oxygen <=> Protoporphyrinogen IX + 2 CO2 + 2 H2O (R03220, EC 1.3.3.3). Catalysed by coproporphyrinogen III oxidase: BSY17_811. Alternatively: Coproporphyrinogen III + 2 S-Adenosyl-L-methionine <=> Protoporphyrinogen IX + 2 CO2 + 2 L-Methionine + 2 5'-Deoxyadenosine (R06895, EC 1.3.98.3). Catalysed by oxygen-independent coproporphyrinogen III oxidase: hemN (BSY17_794).
Step 9: Protoporphyrinogen IX => Protoporphyrin. Protoporphyrinogen IX + 3 Acceptor <=> Protoporphyrin + 3 Reduced acceptor (R12605, EC 1.3.99.-). Catalysed by protoporphyrinogen IX oxidase: BSY17_1444.
Step 10: Protoporphyrin <=> Heme. Protoporphyrin + Fe2+ <=> Heme + 2 H+ (R00310, EC 4.98.1.1). Catalysed by protoporphyrin/coproporphyrin ferrochelatase: hemH (BSY17_644).

[C5 isoprenoid biosynthesis, non-mevalonate pathway (module M00096, partly present)]
Step 1: D-Glyceraldehyde 3-phosphate + Pyruvate <=> 1-Deoxy-D-xylulose 5-phosphate. Pyruvate + D-Glyceraldehyde 3-phosphate <=> 1-Deoxy-D-xylulose 5-phosphate + CO2 (R05636, EC 2.2.1.7). Catalysed by 1-deoxy-D-xylulose-5-phosphate synthase: dxs (BSY17_370).
Step 2: 1-Deoxy-D-xylulose 5-phosphate <=> 2-C-Methyl-D-erythritol 4-phosphate. 2-C-Methyl-D-erythritol 4-phosphate + NADP+ <=> 1-Deoxy-D-xylulose 5-phosphate + NADPH + H+ (R05688, EC 1.1.1.267). Catalysed by 1-deoxy-D-xylulose-5-phosphate reductoisomerase: dxr (BSY17_2430).
Step 3: 2-C-Methyl-D-erythritol 4-phosphate <=> 4-(Cytidine 5'-diphospho)-2-C-methyl-D-erythritol. 2-C-Methyl-D-erythritol 4-phosphate + CTP <=> 4-(Cytidine 5'-diphospho)-2-C-methyl-D-erythritol + Diphosphate (R05633, EC 2.7.7.60). Catalysed by 2-C-methyl-D-erythritol 4-phosphate cytidylyltransferase / 2-C-methyl-D-erythritol 2,4-cyclodiphosphate synthase: ispD (BSY17_3011).
Step 4: 4-(Cytidine 5'-diphospho)-2-C-methyl-D-erythritol <=> 2-Phospho-4-(cytidine 5'-diphospho)-2-C-methyl-D-erythritol. 4-(Cytidine 5'-diphospho)-2-C-methyl-D-erythritol + ATP <=> 2-Phospho-4-(cytidine 5'-diphospho)-2-C-methyl-D-erythritol + ADP (R05634, EC 2.7.1.148). Catalysed by 4-diphosphocytidyl-2-C-methyl-D-erythritol kinase: ispE (BSY17_232).
Step 5: 2-Phospho-4-(cytidine 5'-diphospho)-2-C-methyl-D-erythritol <=> 2-C-Methyl-D-erythritol 2,4-cyclodiphosphate. 2-Phospho-4-(cytidine 5'-diphospho)-2-C-methyl-D-erythritol <=> 2-C-Methyl-D-erythritol 2,4-cyclodiphosphate + CMP (R05637, EC 4.6.1.12). Catalysed by 2-C-methyl-D-erythritol 4-phosphate cytidylyltransferase / 2-C-methyl-D-erythritol 2,4-cyclodiphosphate synthase: ispD.
Step 6: 2-C-Methyl-D-erythritol 2,4-cyclodiphosphate <=> 1-Hydroxy-2-methyl-2-butenyl 4-diphosphate. 2-C-Methyl-D-erythritol 2,4-cyclodiphosphate + 2 Reduced ferredoxin <=> 1-Hydroxy-2-methyl-2-butenyl 4-diphosphate + H2O + 2 Oxidized ferredoxin (R08689, EC 1.17.7.1). Catalysed by (E)-4-hydroxy-3-methylbut-2-enyl-diphosphate synthase: ispG (BSY17_1450). Alternatively: 1-Hydroxy-2-methyl-2-butenyl 4-diphosphate + H2O + Oxidized flavodoxin <=> 2-C-Methyl-D-erythritol 2,4-cyclodiphosphate + Reduced flavodoxin (R10859, EC 1.17.7.3). Catalysed by (E)-4-hydroxy-3-methylbut-2-enyl-diphosphate synthase: ispG.
Step 7: 1-Hydroxy-2-methyl-2-butenyl 4-diphosphate <=> Isopentenyl diphosphate. 1-Hydroxy-2-methyl-2-butenyl 4-diphosphate + 2 Reduced ferredoxin + 2 H+ <=> Isopentenyl diphosphate + 2 Oxidized ferredoxin + H2O (R05884, EC 1.17.7.4). Catalysed by 4-hydroxy-3-methylbut-2-en-1-yl diphosphate reductase: ispH (BSY17_2413).
Step 8: Isopentenyl diphosphate <=> Dimethylallyl diphosphate. Reaction R01123. No gene is listed for this step.

[Lysine biosynthesis, DAP aminotransferase pathway, aspartate => lysine (module M00527, partly present)]
Step 1: L-Aspartate <=> 4-Phospho-L-aspartate. Reaction R00480 (BSY17_1171, BSY17_742), as in step 1 of module M00018.
Step 2: 4-Phospho-L-aspartate <=> L-Aspartate 4-semialdehyde. Reaction R02291 (asd), as in step 2 of module M00018.
Step 3: L-Aspartate 4-semialdehyde <=> (2S,4S)-4-Hydroxy-2,3,4,5-tetrahydrodipicolinate. L-Aspartate 4-semialdehyde + Pyruvate <=> (2S,4S)-4-Hydroxy-2,3,4,5-tetrahydrodipicolinate + H2O (R10147, EC 4.3.3.7). Catalysed by 4-hydroxy-tetrahydrodipicolinate synthase: dapA (BSY17_1123).
Step 4: (2S,4S)-4-Hydroxy-2,3,4,5-tetrahydrodipicolinate <=> 2,3,4,5-Tetrahydrodipicolinate. 2,3,4,5-Tetrahydrodipicolinate + NAD+ + H2O <=> (2S,4S)-4-Hydroxy-2,3,4,5-tetrahydrodipicolinate + NADH + H+ (R04198, EC 1.17.1.8). Catalysed by 4-hydroxy-tetrahydrodipicolinate reductase: dapB (BSY17_238). Alternatively: 2,3,4,5-Tetrahydrodipicolinate + NADP+ + H2O <=> (2S,4S)-4-Hydroxy-2,3,4,5-tetrahydrodipicolinate + NADPH + H+ (R04199, EC 1.17.1.8). Catalysed by 4-hydroxy-tetrahydrodipicolinate reductase: dapB.
Step 5: 2,3,4,5-Tetrahydrodipicolinate <=> LL-2,6-Diaminoheptanedioate. Reaction R07613. No gene is listed for this step.
Step 6: LL-2,6-Diaminoheptanedioate <=> meso-2,6-Diaminoheptanedioate (R02735, EC 5.1.1.7). Catalysed by diaminopimelate epimerase: dapF (BSY17_2147).
Step 7: meso-2,6-Diaminoheptanedioate <=> L-Lysine. meso-2,6-Diaminoheptanedioate <=> L-Lysine + CO2 (R00451, EC 4.1.1.20). Catalysed by diaminopimelate decarboxylase: lysA (BSY17_1958), BSY17_361.

[Ubiquinone biosynthesis, prokaryotes, chorismate (+ polyprenyl-PP) => ubiquinol (module M00117, partly present)]
Step 1: Chorismate <=> 4-Hydroxybenzoate. Reaction R01302. No gene is listed for this step.
Step 2: 4-Hydroxybenzoate + all-trans-Polyprenyl diphosphate <=> 4-Hydroxy-3-polyprenylbenzoate. all-trans-Polyprenyl diphosphate + 4-Hydroxybenzoate <=> 4-Hydroxy-3-polyprenylbenzoate + Diphosphate (R05000, EC 2.5.1.39). Catalysed by 4-hydroxybenzoate polyprenyltransferase: ubiA (BSY17_1491).
Step 3: 4-Hydroxy-3-polyprenylbenzoate <=> 2-Polyprenylphenol. Reaction R04985. No gene is listed for this step.
Step 4: 2-Polyprenylphenol <=> 2-Polyprenyl-6-hydroxyphenol. Reaction R08768. No gene is listed for this step.
Step 5: 2-Polyprenyl-6-hydroxyphenol <=> 2-Polyprenyl-6-methoxyphenol. 2-Polyprenyl-6-hydroxyphenol + S-Adenosyl-L-methionine <=> 2-Polyprenyl-6-methoxyphenol + S-Adenosyl-L-homocysteine (R08769, EC 2.1.1.222). Catalysed by 2-polyprenyl-6-hydroxyphenyl methylase / 3-demethylubiquinone-9 3-methyltransferase: ubiG (BSY17_743).
Step 6: 2-Polyprenyl-6-methoxyphenol <=> 2-Methoxy-6-all-trans-polyprenyl-1,4-benzoquinol. 2-Polyprenyl-6-methoxyphenol + Oxygen <=> 2-Methoxy-6-all-trans-polyprenyl-1,4-benzoquinol + H2O (R12658, EC 1.14.13.-). Catalysed by 2-octaprenyl-6-methoxyphenol hydroxylase: BSY17_1749.
Step 7: 2-Methoxy-6-all-trans-polyprenyl-1,4-benzoquinol <=> 5-Methoxy-2-methyl-3-(all-trans-polyprenyl)benzene-1,4-diol. S-Adenosyl-L-methionine + 2-Methoxy-6-all-trans-polyprenyl-1,4-benzoquinol <=> S-Adenosyl-L-homocysteine + 5-Methoxy-2-methyl-3-(all-trans-polyprenyl)benzene-1,4-diol (R09737, EC 2.1.1.201). Catalysed by demethylmenaquinone methyltransferase / 2-methoxy-6-polyprenyl-1,4-benzoquinol methylase: BSY17_766.
Step 8: 5-Methoxy-2-methyl-3-(all-trans-polyprenyl)benzene-1,4-diol <=> 3-Demethylubiquinol. 5-Methoxy-2-methyl-3-(all-trans-polyprenyl)benzene-1,4-diol + Reduced acceptor + Oxygen <=> 3-Demethylubiquinol + Acceptor + H2O (R12067, EC 1.14.99.60). Catalysed by 3-demethoxyubiquinol 3-hydroxylase: BSY17_1317.
Step 9: 3-Demethylubiquinol <=> Ubiquinol. S-Adenosyl-L-methionine + 3-Demethylubiquinol <=> S-Adenosyl-L-homocysteine + Ubiquinol (R12657, EC 2.1.1.64). Catalysed by 2-polyprenyl-6-hydroxyphenyl methylase / 3-demethylubiquinone-9 3-methyltransferase: ubiG.

[Siroheme biosynthesis, glutamyl-tRNA => siroheme (module M00846, partly present)]
Step 1: L-Glutamyl-tRNA(Glu) <=> (S)-4-Amino-5-oxopentanoate. Reaction R04109. No gene is listed for this step.
